1386968.3 (emmamglass/Bacterial_Pathogens_GENRE_Database): Glycolysis / Gluconeogenesis
Organism: Francisella tularensis subsp. novicida PA10-7858
25 reactions and 32 genes.
The model file names no subsystems; reactions are grouped by the subsystem or pathway that their identifiers have in BiGG, VMH, KEGG or MetaCyc, so a group may be only a fragment of its pathway.
Identifiers like ftd:AS84_1013 are KEGG genes, often of other species, which seem to stand in for this genome's matching genes.

1. Enzyme N6-(Dihydrolipoyl)Lysine:Nad+ Oxidoreductase; Dihydrolipoyl Dehydrogenase (rxn31329_c), EC 1.8.1.4
   Dihydrolipoamide-E + NAD <-> Enzyme N6-(lipoyl)lysine + NADH + H+  (cytosol)
   Genes: ftd:AS84_1013 or stj:SALIVA_0696

2. ATP:oxaloacetate carboxy-lyase (transphosphorylating) (rxn35519_c), EC 4.1.1.49
   ATP + Oxaloacetate <-> Phosphoenolpyruvate + ADP + CO2  (cytosol)
   Genes: ftd:AS84_140

3. 14-3-2-protein (rxn37953_c), EC 4.2.1.11
   2-Phospho-D-glycerate <-> H2O + Phosphoenolpyruvate  (cytosol)
   Genes: ftn:FTN_0621

4. ATP:pyruvate 2-O-phosphotransferase (rxn35242_c), EC 2.7.1.40
   ADP + Phosphoenolpyruvate + H+ <-> ATP + Pyruvate  (cytosol)
   Genes: ftu:FTT_1366c

5. pyruvate dehydrogenase E1 component alpha subunit (rxn31361_c), EC 1.2.4.1, 2.2.1.6, 4.1.1.1
   Pyruvate + TPP + H+ -> CO2 + 2-Hydroxyethyl-ThPP  (cytosol)
   Genes: ftn:FTN_1042 or ftn:FTN_1494 or ftu:FTT_0642

6. 2-(alpha-Hydroxyethyl)thiamine diphosphate:lipoamide (rxn34254_c), EC 1.2.4.1
   Lipoamide + 2-Hydroxyethyl-ThPP <-> TPP + S-Acetyldihydrolipoamide  (cytosol)
   Genes: ftn:FTN_1494

7. DIHYDLIPACETRANS-RXN (rxn38077_c), EC 2.3.1.12
   Acetyl-CoA + Dihydrolipoamide <-> CoA + S-Acetyldihydrolipoamide  (cytosol)
   Genes: fcf:FNFX1_1524

8. Phosphoglucomutase (rxn33867_c), EC 5.4.2.2, 5.4.2.5
   Glucose-1-phosphate <-> D-glucose-6-phosphate  (cytosol)
   Genes: scou:SCORR_v1c07590 or ftn:FTN_0514

9. Glucose-6-Phosphate Isomerase (rxn34220_c), EC 5.1.3.15, 5.3.1.9
   D-glucose-6-phosphate <-> beta-D-Glucose 6-phosphate  (cytosol)
   Genes: ftn:FTN_0663

10. Glucokinase (rxn33404_c), EC 2.7.1.1, 2.7.1.2
   beta-D-Glucose + ATP <-> beta-D-Glucose 6-phosphate + ADP + H+  (cytosol)
   Genes: ftd:AS84_1730 or ftn:FTN_0618 or myl:C3E77_01360 or ftu:FTT_1295c or fcf:FNFX1_0609

11. Glucose-6-Phosphate Isomerase (rxn33486_c), EC 5.3.1.9
   beta-D-Glucose 6-phosphate <-> D-fructose-6-phosphate  (cytosol)
   Genes: ftn:FTN_0663

12. D-fructose 1,6-diphosphatase (rxn30665_c), EC 3.1.3.11
   1,6-di-O-phosphonato-beta-D-fructofuranose + H2O <-> 6-O-phosphonato-beta-D-fructofuranose + Phosphate  (cytosol)
   Genes: ftu:FTT_1631c

13. RXN-6182 (rxn38399_c), EC 5.3.1.9
   6-O-phosphonato-alpha-D-glucopyranose <-> 6-O-phosphonato-beta-D-fructofuranose  (cytosol)
   Genes: ftn:FTN_0663

14. Ethanol:Cytochrome C Oxidoreductase (rxn03517_c), EC 1.1.2.8
   Ethanol + Pyrroloquinoline-quinone -> Acetaldehyde + PQQH2  (cytosol)
   Genes: mars:A8C75_12620

15. Aldehyde Dehydrogenase, Putative (Aldh) (rxn31362_c), EC 1.2.1.3, 1.2.1.5
   H2O + NAD + Acetaldehyde <-> NADH + Acetate + 2 H+  (cytosol)
   Genes: ftn:FTN_0963 or sld:T261_0279

16. Acetyl-Coa Synthetase (rxn30338_c), EC 6.2.1.1
   ATP + CoA + Acetate -> PPi + AMP + Acetyl-CoA + H+  (cytosol)
   Genes: ftn:FTN_0730

17. ALCOHOL-DEHYDROG-RXN (rxn38034_c), EC 1.1.1.1, 1.1.1.71
   NAD + Ethanol <-> NADH + H+ + Acetaldehyde  (cytosol)
   Genes: fcf:FNFX1_0402 or efa:EF0111

18. 1,6-Diphosphofructose aldolase (rxn38097_c), EC 4.1.2.13
   1,6-di-O-phosphonato-beta-D-fructofuranose <-> Glycerone-phosphate + Glyceraldehyde3-phosphate  (cytosol)
   Genes: ftn:FTN_1329

19. Triosephosphate Isomerase (rxn33035_c), EC 5.3.1.1
   Glyceraldehyde3-phosphate <-> Glycerone-phosphate  (cytosol)
   Genes: ftu:FTT_0080

20. 3-phosphoglyceraldehyde dehydrogenase (rxn38113_c), EC 1.2.1.12, 1.2.1.59
   NAD + Phosphate + Glyceraldehyde3-phosphate <-> NADH + H+ + 1,3-Bisphospho-D-glycerate  (cytosol)
   Genes: ftn:FTN_1332

21. 3-PGK (rxn38257_c), EC 2.7.2.3
   ATP + 3-Phosphoglycerate <-> 1,3-Bisphospho-D-glycerate + ADP  (cytosol)
   Genes: ftd:AS84_1182

22. 2-Phospho-D-glycerate 2,3-phosphomutase (rxn35234_c), EC 5.4.2.1, 5.4.2.11, 5.4.2.12
   3-Phosphoglycerate <-> 2-Phospho-D-glycerate  (cytosol)
   Genes: ftd:AS84_20

23. Aldose 1-epimerase (rxn34185_c), EC 5.1.3.3
   D-Glucose <-> beta-D-Glucose  (cytosol)
   Genes: fcf:FNFX1_1173 or nae:BHE16_05230

24. Alpha-D-Glucose-1-Phosphate Phosphohydrolase (rxn15095_c), EC 3.1.3.10
   H2O + Glucose-1-phosphate -> Phosphate + ALPHA-D-GLUCOSE  (cytosol)
   Genes: evi:Echvi_2640

25. ATP:alpha-D-glucose 6-phosphotransferase (rxn38359_c), EC 2.7.1.1, 2.7.1.2
   ALPHA-D-GLUCOSE + ATP <-> 6-O-phosphonato-alpha-D-glucopyranose + ADP + H+  (cytosol)
   Genes: ftd:AS84_1730 or ftn:FTN_0618 or myl:C3E77_01360 or ftu:FTT_1295c or fcf:FNFX1_0609